One subsystem of SRR9220757.asm1 (Gibbons-Lab/2021_microbiome_course_data), a genome-scale metabolic model of an organism or community that the file does not name: 4 reactions and 4 genes.
The model file names no subsystems; reactions are grouped by the subsystem or pathway that their identifiers have in BiGG, VMH, KEGG or MetaCyc, so a group may be only a fragment of its pathway.

1. FMN reductase  NADPH dependent
   FMN C17H19N4O9P + H+ + NADPH → Flavin mononucleotide reduced C17H21N4O9P + NADP+  (cytosol)

2. Menaquinol oxidase  71 protons
   2 H+ [cytosol] + Menaquinol 7 [cytosol] + 0.5 O2 [cytosol] → H2O [cytosol] + 2 H+ [extracellular space] + Menaquinone 7 [cytosol]
   Genes: k141_25_120 and k141_45_21

3. NADH dehydrogenase  Menaquinone 7  no proton
   H+ + Menaquinone 7 + NADH → Menaquinol 7 + NAD+  (cytosol)
   Genes: k141_10_13

4. Nitrate reductase
   2 H+ [cytosol] + Menaquinol 7 [cytosol] + Nitrate [cytosol] → H2O [cytosol] + 2 H+ [extracellular space] + Menaquinone 7 [cytosol] + Nitrite [cytosol]
   Genes: k141_18_49

Subsystem: Membrane bioenergetics